Cyanoamino acid metabolism - Bifidobacterium breve NCFB 2258
KEGG pathway bbrn00460
Organism: Bifidobacterium breve NCFB 2258 (Prokaryotes > Bacteria > Actinomycetota > Bifidobacterium)
Projected from a reference pathway through KEGG orthologs, so not all of it need apply to this organism.
Class: Metabolism > Metabolism of other amino acids

Reactions:
- Dhurrin => (S)-4-Hydroxymandelonitrile. Dhurrin + H2O <=> (S)-4-Hydroxymandelonitrile + beta-D-Glucose (R10035, EC 3.2.1.21). Catalysed by beta-glucosidase: B2258_1415, B2258_1421, B2258_1910, B2258_1913; beta-glucosidase: B2258_1670.
- Prunasin => Mandelonitrile. Prunasin + H2O <=> Mandelonitrile + D-Glucose (R02558, EC 3.2.1.21). Catalysed by beta-glucosidase: B2258_1415, B2258_1421, B2258_1910, B2258_1913; beta-glucosidase: B2258_1670.
- Amygdalin => Prunasin. Prunasin + D-Glucose <=> Amygdalin + H2O (R02985, EC 3.2.1.21). Catalysed by beta-glucosidase: B2258_1415, B2258_1421, B2258_1910, B2258_1913; beta-glucosidase: B2258_1670.
- Lotaustralin => (2R)-2-Hydroxy-2-methylbutanenitrile. Lotaustralin + H2O <=> (2R)-2-Hydroxy-2-methylbutanenitrile + beta-D-Glucose (R10039, EC 3.2.1.21). Catalysed by beta-glucosidase: B2258_1415, B2258_1421, B2258_1910, B2258_1913; beta-glucosidase: B2258_1670.
- Linamarin => Acetone cyanohydrin. Linamarin + H2O <=> Acetone cyanohydrin + beta-D-Glucose (R10040, EC 3.2.1.21). Catalysed by beta-glucosidase: B2258_1415, B2258_1421, B2258_1910, B2258_1913; beta-glucosidase: B2258_1670.
